AGORA2 Eubacterium yurii ATCC 43714: Transport, extracellular
Organism: Eubacterium yurii ATCC 43714
116 reactions and 74 genes.

- 1,2-Diacyl-sn-glycerol (dioctadecanoyl, n-C18:0) [extracellular space] → 1,2-Diacyl-sn-glycerol (dioctadecanoyl, n-C18:0) [cytosol]. 1,2 diacylglycerol transport (extracellular to cytoplasm, n-C18:0), no gene assigned.
- 2-Demethylmenaquinone 8 [extracellular space] + ATP [cytosol] + H2O [cytosol] → 2-Demethylmenaquinone 8 [cytosol] + ADP [cytosol] + H+ [cytosol] + phosphate [cytosol]. 2-Demethylmenaquinone 8 uptake via ABC transporter, no gene assigned.
- 4-Aminobutanoate [extracellular space] + H+ [extracellular space] ⇌ 4-Aminobutanoate [cytosol] + H+ [cytosol]. Transport of 4-Aminobutyrate  via Proton Symport, Reversible, no gene assigned.
- Acetaldehyde [extracellular space] ⇌ Acetaldehyde [cytosol]. Acetaldehyde Reversible Transport, no gene assigned.
- N-acetyl-D-glucosamine [extracellular space] + Phosphoenolpyruvate [cytosol] → N-acetyl-D-glucosamine 6-phosphate(2-) [cytosol] + Pyruvate [cytosol]. N-Acetyl-D-glucosamine transport via PEP:Pyr PTS (EC 2.7.1.69), encoded by unknown gene and B5X63_RS10725 and unknown genes.
- Acetate [extracellular space] ⇌ Acetate [cytosol]. acetate transporter, no gene assigned.
- Adenosine [extracellular space] + H+ [extracellular space] ⇌ Adenosine [cytosol] + H+ [cytosol]. Adenosine Transport Cnt3, no gene assigned.
- Adenosylcobalamin [extracellular space] + ATP [cytosol] + H2O [cytosol] → Adenosylcobalamin [cytosol] + ADP [cytosol] + H+ [cytosol] + phosphate [cytosol]. Adenosylcobalamin transport via ABC system, encoded by B5X63_RS06690 and unknown gene and (B5X63_RS02795 or B5X63_RS09325).
- L-alanyl-L-aspartate [extracellular space] + ATP [cytosol] + H2O [cytosol] → ADP [cytosol] + L-alanyl-L-aspartate [cytosol] + H+ [cytosol] + phosphate [cytosol]. L-alanyl-L-aspartate transport via ABC system, encoded by (B5X63_RS07200 or B5X63_RS10790 or B5X63_RS08990 or B5X63_RS02740) or (B5X63_RS02750 or B5X63_RS09000) or (B5X63_RS02735 or B5X63_RS07205 or B5X63_RS08995) or (B5X63_RS02755 or B5X63_RS07220 or B5X63_RS09010 or B5X63_RS09260).
- L-alanyl-L-glutamine [extracellular space] + ATP [cytosol] + H2O [cytosol] → ADP [cytosol] + L-alanyl-L-glutamine [cytosol] + H+ [cytosol] + phosphate [cytosol]. L-alanyl-L-glutamine transport via ABC system, encoded by (B5X63_RS02740 or B5X63_RS10790 or B5X63_RS08990 or B5X63_RS07200) or (B5X63_RS02750 or B5X63_RS09000) or (B5X63_RS02735 or B5X63_RS07205 or B5X63_RS08995) or (B5X63_RS07220 or B5X63_RS02755 or B5X63_RS09260 or B5X63_RS09010).
- L-alanyl-L-glutamate [extracellular space] + ATP [cytosol] + H2O [cytosol] → ADP [cytosol] + L-alanyl-L-glutamate [cytosol] + H+ [cytosol] + phosphate [cytosol]. L-alanyl-L-glutamate transport via ABC system, encoded by (B5X63_RS02740 or B5X63_RS07200 or B5X63_RS08990 or B5X63_RS10790) or (B5X63_RS02750 or B5X63_RS09000) or (B5X63_RS08995 or B5X63_RS07205 or B5X63_RS02735) or (B5X63_RS07220 or B5X63_RS02755 or B5X63_RS09260 or B5X63_RS09010).
- L-alanylglycine [extracellular space] + ATP [cytosol] + H2O [cytosol] → ADP [cytosol] + L-alanylglycine [cytosol] + H+ [cytosol] + phosphate [cytosol]. L-alanylglycine transport via ABC system, encoded by (B5X63_RS02740 or B5X63_RS08990 or B5X63_RS10790 or B5X63_RS07200) or (B5X63_RS09000 or B5X63_RS02750) or (B5X63_RS08995 or B5X63_RS02735 or B5X63_RS07205) or (B5X63_RS09260 or B5X63_RS09010 or B5X63_RS07220 or B5X63_RS02755).
- L-alanyl-L-histidine [extracellular space] + ATP [cytosol] + H2O [cytosol] → ADP [cytosol] + L-alanyl-L-histidine [cytosol] + H+ [cytosol] + phosphate [cytosol]. L-alanyl-L-histidine transport via ABC system, encoded by (B5X63_RS07200 or B5X63_RS08990 or B5X63_RS10790 or B5X63_RS02740) or (B5X63_RS09000 or B5X63_RS02750) or (B5X63_RS08995 or B5X63_RS07205 or B5X63_RS02735) or (B5X63_RS02755 or B5X63_RS07220 or B5X63_RS09010 or B5X63_RS09260).
- L-alanyl-L-leucine [extracellular space] + ATP [cytosol] + H2O [cytosol] → ADP [cytosol] + L-alanyl-L-leucine [cytosol] + H+ [cytosol] + phosphate [cytosol]. L-alanyl-L-leucine transport via ABC system, encoded by (B5X63_RS08990 or B5X63_RS10790 or B5X63_RS07200 or B5X63_RS02740) or (B5X63_RS09000 or B5X63_RS02750) or (B5X63_RS02735 or B5X63_RS07205 or B5X63_RS08995) or (B5X63_RS09260 or B5X63_RS09010 or B5X63_RS07220 or B5X63_RS02755).
- L-alanyl-L-threonine [extracellular space] + ATP [cytosol] + H2O [cytosol] → ADP [cytosol] + L-alanyl-L-threonine [cytosol] + H+ [cytosol] + phosphate [cytosol]. L-alanyl-L-threonine transport via ABC system, encoded by (B5X63_RS07200 or B5X63_RS08990 or B5X63_RS10790 or B5X63_RS02740) or (B5X63_RS09000 or B5X63_RS02750) or (B5X63_RS02735 or B5X63_RS07205 or B5X63_RS08995) or (B5X63_RS09260 or B5X63_RS09010 or B5X63_RS07220 or B5X63_RS02755).
- L-alanine [extracellular space] + H+ [extracellular space] ⇌ L-alanine [cytosol] + H+ [cytosol]. L-Alanine Reversible Transport via Proton Symport, no gene assigned.
- Arbutin [extracellular space] + Phosphoenolpyruvate [cytosol] → Arbutin 6-phosphate [cytosol] + Pyruvate [cytosol]. arbutin transport via PEP:Pyr PTS, encoded by B5X63_RS10725 and unknown genes.
- L-arabinose [extracellular space] + ATP [cytosol] + H2O [cytosol] → ADP [cytosol] + L-arabinose [cytosol] + H+ [cytosol] + phosphate [cytosol]. L-arabinose transport via ABC system (EC 3.6.3.17), encoded by (unknown gene and B5X63_RS08915 and B5X63_RS08910) or B5X63_RS08900.
- L-arginine [extracellular space] + H+ [extracellular space] → L-arginine [cytosol] + H+ [cytosol]. L arginine transport in via proton symport, no gene assigned.
- L-aspartate [extracellular space] + H+ [extracellular space] ⇌ L-aspartate [cytosol] + H+ [cytosol]. L-aspartate reversible transport via proton symport, no gene assigned.
- (R)-3-hydroxybutyrate [extracellular space] ⇌ (R)-3-hydroxybutyrate [cytosol]. Transport of (R)-3-hydroxybutanoate [extraorganism-cytosol](passive), encoded by B5X63_RS08255 or B5X63_RS03715 or B5X63_RS00845.
- ATP [cytosol] + Biotin [extracellular space] + H2O [cytosol] → ADP [cytosol] + Biotin [cytosol] + H+ [cytosol] + phosphate [cytosol]. Biotin transport via ABC system, encoded by B5X63_RS05130.
- Butyrate [extracellular space] + H+ [extracellular space] ⇌ Butyrate [cytosol] + H+ [cytosol]. Butyrate Transport via Proton Symport, Reversible, no gene assigned.
- calcium(2+) [extracellular space] + H+ [cytosol] → calcium(2+) [cytosol] + H+ [extracellular space]. Calcium transport via proton antiport, irreversible, no gene assigned.
- ATP [cytosol] + Cob(I)alamin [extracellular space] + H2O [cytosol] → ADP [cytosol] + Cob(I)alamin [cytosol] + H+ [cytosol] + phosphate [cytosol]. Cob(1)alamin transport via ABC system (EC 3.6.3.33), encoded by unknown gene and (B5X63_RS09325 or B5X63_RS02795) and B5X63_RS06690 and unknown gene.
- ATP [cytosol] + Cob(II)alamin [extracellular space] + H2O [cytosol] → ADP [cytosol] + Cob(II)alamin [cytosol] + H+ [cytosol] + phosphate [cytosol]. Cob(II)alamin transport via ABC system, encoded by (B5X63_RS09325 or B5X63_RS02795) and unknown gene and B5X63_RS06690.
- ATP [cytosol] + Cadmium [cytosol] + H2O [cytosol] → ADP [cytosol] + Cadmium [extracellular space] + H+ [cytosol] + phosphate [cytosol]. cadmium transport out via ABC system (EC 3.6.3.3, 3.6.3.46), encoded by B5X63_RS07055 or B5X63_RS03620 or B5X63_RS09540 or B5X63_RS01440 or B5X63_RS06565.
- ATP [cytosol] + L-cysteinylglycine [extracellular space] + H2O [cytosol] → ADP [cytosol] + L-cysteinylglycine [cytosol] + H+ [cytosol] + phosphate [cytosol]. L-cysteinylglycine transport via ABC system, encoded by (B5X63_RS10790 or B5X63_RS08990 or B5X63_RS07200 or B5X63_RS02740) or (B5X63_RS02750 or B5X63_RS09000) or (B5X63_RS02735 or B5X63_RS07205 or B5X63_RS08995) or (B5X63_RS02755 or B5X63_RS07220 or B5X63_RS09010 or B5X63_RS09260).
- ATP [cytosol] + Choline [extracellular space] + H2O [cytosol] → ADP [cytosol] + Choline [cytosol] + H+ [cytosol] + phosphate [cytosol]. choline transport via ABC system, encoded by B5X63_RS01830 and B5X63_RS01840 and B5X63_RS01825 and B5X63_RS01835.
- ATP [cytosol] + Choline sulfate [extracellular space] + H2O [cytosol] → ADP [cytosol] + Choline sulfate [cytosol] + H+ [cytosol] + phosphate [cytosol]. Choline ABC transport, encoded by B5X63_RS01835 and B5X63_RS01825 and B5X63_RS01840 and B5X63_RS01830.
- CO2 [extracellular space] ⇌ CO2 [cytosol]. CO2 Transporter via Diffusion, no gene assigned.
- Co2+ [cytosol] ⇌ Co2+ [extracellular space]. cobalt transport in/out via permease (no H+), no gene assigned.
- ATP [cytosol] + L-Carnitine [extracellular space] + H2O [cytosol] → ADP [cytosol] + L-Carnitine [cytosol] + H+ [cytosol] + phosphate [cytosol]. L-carnitine transport via ABC system, encoded by B5X63_RS01840 and B5X63_RS01830 and B5X63_RS01835 and B5X63_RS01825.
- chromate [cytosol] + H+ [extracellular space] ⇌ chromate [extracellular space] + H+ [cytosol]. chromate transport out via proton antiport, encoded by B5X63_RS09535.
- cytosine [extracellular space] + H+ [extracellular space] → cytosine [cytosol] + H+ [cytosol]. cytosine transport in via proton symport, no gene assigned.
- meso-2,6-Diaminoheptanedioate [extracellular space] + ATP [cytosol] + H2O [cytosol] → meso-2,6-Diaminoheptanedioate [cytosol] + ADP [cytosol] + H+ [cytosol] + phosphate [cytosol]. M-diaminopimelic acid ABC transport, no gene assigned.
- ATP [cytosol] + 2-deoxy-D-ribose [extracellular space] + H2O [cytosol] → ADP [cytosol] + 2-deoxy-D-ribose [cytosol] + H+ [cytosol] + phosphate [cytosol]. Deoxyribose transport via ABC system, encoded by unknown genes and B5X63_RS05930.
- Ethanol [extracellular space] + H+ [extracellular space] ⇌ Ethanol [cytosol] + H+ [cytosol]. ethanol reversible transport via proton symport, no gene assigned.
- ATP [cytosol] + Fe2+ [extracellular space] + H2O [cytosol] → ADP [cytosol] + Fe2+ [cytosol] + H+ [cytosol] + phosphate [cytosol]. iron (II) transport via ABC system, encoded by B5X63_RS09025.
- ATP [cytosol] + Fe3+ [extracellular space] + H2O [cytosol] → ADP [cytosol] + Fe3+ [cytosol] + H+ [cytosol] + phosphate [cytosol]. iron (III) transport via ABC system (EC 3.6.3.30), no gene assigned.
- Folate [extracellular space] + H+ [extracellular space] ⇌ Folate [cytosol] + H+ [cytosol]. Folate Transport via Proton Symport, no gene assigned.
- Formate [extracellular space] ⇌ Formate [cytosol]. formate transport via diffusion, no gene assigned.
- D-Fructose [extracellular space] + Phosphoenolpyruvate [cytosol] → D-Fructose 1-phosphate [cytosol] + Pyruvate [cytosol]. D-fructose transport via PEP:Pyr PTS, encoded by unknown genes and B5X63_RS10725 and unknown gene.
- galactitol [extracellular space] + Phosphoenolpyruvate [cytosol] → Galactitol 1-phosphate [cytosol] + Pyruvate [cytosol]. Galactitol transport via PEP:Pyr PTS, encoded by B5X63_RS10725 and unknown genes.
- D-Glucosamine [extracellular space] + Phosphoenolpyruvate [cytosol] → D-Glucosamine 6-phosphate [cytosol] + Pyruvate [cytosol]. D-glucosamine transport via PEP:Pyr PTS, encoded by B5X63_RS10725 and unknown gene.
- ATP [cytosol] + D-glucose [extracellular space] + H2O [cytosol] → ADP [cytosol] + D-glucose [cytosol] + H+ [cytosol] + phosphate [cytosol]. D-glucose transport via ABC system (EC 3.6.3.17), encoded by (B5X63_RS08910 and unknown gene and B5X63_RS08915) or B5X63_RS08900.
- D-glucose [extracellular space] + Phosphoenolpyruvate [cytosol] → D-Glucose 6-phosphate [cytosol] + Pyruvate [cytosol]. D-glucose transport via PEP:Pyr PTS, encoded by B5X63_RS10725 and unknown genes.
- Glutarate [extracellular space] + H+ [extracellular space] ⇌ Glutarate [cytosol] + H+ [cytosol]. Glutarate transport via proton symport, reversible, no gene assigned.
- L-glutamate [extracellular space] + H+ [extracellular space] ⇌ L-glutamate [cytosol] + H+ [cytosol]. L-glutamate transport via proton symport, reversible, encoded by B5X63_RS03205.
- L-glutamate [extracellular space] + Sodium [extracellular space] ⇌ L-glutamate [cytosol] + Sodium [cytosol]. Na+/glutamate symport (reversible), no gene assigned.
- ATP [cytosol] + Glycyl-L-asparagine [extracellular space] + H2O [cytosol] → ADP [cytosol] + Glycyl-L-asparagine [cytosol] + H+ [cytosol] + phosphate [cytosol]. Glycyl-L-asparagine transport via ABC system, encoded by (B5X63_RS02740 or B5X63_RS08990 or B5X63_RS10790 or B5X63_RS07200) or (B5X63_RS02750 or B5X63_RS09000) or (B5X63_RS08995 or B5X63_RS07205 or B5X63_RS02735) or (B5X63_RS09260 or B5X63_RS09010 or B5X63_RS07220 or B5X63_RS02755).
- ATP [cytosol] + Glycyl-L-aspartate [extracellular space] + H2O [cytosol] → ADP [cytosol] + Glycyl-L-aspartate [cytosol] + H+ [cytosol] + phosphate [cytosol]. Glycyl-L-aspartate transport via ABC system, encoded by (B5X63_RS02740 or B5X63_RS10790 or B5X63_RS08990 or B5X63_RS07200) or (B5X63_RS09000 or B5X63_RS02750) or (B5X63_RS08995 or B5X63_RS02735 or B5X63_RS07205) or (B5X63_RS09260 or B5X63_RS09010 or B5X63_RS07220 or B5X63_RS02755).
- ATP [cytosol] + Gly-Cys [extracellular space] + H2O [cytosol] → ADP [cytosol] + Gly-Cys [cytosol] + H+ [cytosol] + phosphate [cytosol]. Gly-Cys ABC transporter, encoded by (B5X63_RS07200 or B5X63_RS10790 or B5X63_RS08990 or B5X63_RS02740) or (B5X63_RS09000 or B5X63_RS02750) or (B5X63_RS02735 or B5X63_RS07205 or B5X63_RS08995) or (B5X63_RS07220 or B5X63_RS02755 or B5X63_RS09260 or B5X63_RS09010).
- ATP [cytosol] + Glycyl-L-glutamine [extracellular space] + H2O [cytosol] → ADP [cytosol] + Glycyl-L-glutamine [cytosol] + H+ [cytosol] + phosphate [cytosol]. Glycyl-L-glutamine transport via ABC system, encoded by (B5X63_RS10790 or B5X63_RS08990 or B5X63_RS07200 or B5X63_RS02740) or (B5X63_RS09000 or B5X63_RS02750) or (B5X63_RS08995 or B5X63_RS07205 or B5X63_RS02735) or (B5X63_RS09260 or B5X63_RS09010 or B5X63_RS07220 or B5X63_RS02755).
- ATP [cytosol] + Glycyl-L-glutamate [extracellular space] + H2O [cytosol] → ADP [cytosol] + Glycyl-L-glutamate [cytosol] + H+ [cytosol] + phosphate [cytosol]. Glycyl-L-glutamate transport via ABC system, encoded by (B5X63_RS02740 or B5X63_RS10790 or B5X63_RS08990 or B5X63_RS07200) or (B5X63_RS02750 or B5X63_RS09000) or (B5X63_RS08995 or B5X63_RS07205 or B5X63_RS02735) or (B5X63_RS07220 or B5X63_RS02755 or B5X63_RS09260 or B5X63_RS09010).
- Glycylleucine [extracellular space] + H+ [extracellular space] → Glycylleucine [cytosol] + H+ [cytosol]. Transport of Glycylleucine by the Apical Pept1 Amino Acid Transporters, encoded by (B5X63_RS02740 or B5X63_RS08990 or B5X63_RS10790 or B5X63_RS07200) or (B5X63_RS02750 or B5X63_RS09000) or (B5X63_RS02735 or B5X63_RS07205 or B5X63_RS08995) or (B5X63_RS09010 or B5X63_RS09260 or B5X63_RS02755 or B5X63_RS07220).
- ATP [cytosol] + Glycyl-L-methionine [extracellular space] + H2O [cytosol] → ADP [cytosol] + Glycyl-L-methionine [cytosol] + H+ [cytosol] + phosphate [cytosol]. Glycyl-L-methionine transport via ABC system, encoded by (B5X63_RS02740 or B5X63_RS08990 or B5X63_RS10790 or B5X63_RS07200) or (B5X63_RS02750 or B5X63_RS09000) or (B5X63_RS08995 or B5X63_RS02735 or B5X63_RS07205) or (B5X63_RS09260 or B5X63_RS09010 or B5X63_RS07220 or B5X63_RS02755).
- ATP [cytosol] + Glycylphenylalanine [extracellular space] + H2O [cytosol] → ADP [cytosol] + Glycylphenylalanine [cytosol] + H+ [cytosol] + phosphate [cytosol]. Glycyl-L-phenylalanine transport via ABC system, encoded by (B5X63_RS07200 or B5X63_RS10790 or B5X63_RS08990 or B5X63_RS02740) or (B5X63_RS02750 or B5X63_RS09000) or (B5X63_RS08995 or B5X63_RS02735 or B5X63_RS07205) or (B5X63_RS02755 or B5X63_RS07220 or B5X63_RS09010 or B5X63_RS09260).
- ATP [cytosol] + Glycylproline [extracellular space] + H2O [cytosol] → ADP [cytosol] + Glycylproline [cytosol] + H+ [cytosol] + phosphate [cytosol]. Glycyl-L-proline transport via ABC system, encoded by (B5X63_RS10790 or B5X63_RS08990 or B5X63_RS07200 or B5X63_RS02740) or (B5X63_RS09000 or B5X63_RS02750) or (B5X63_RS02735 or B5X63_RS07205 or B5X63_RS08995) or (B5X63_RS02755 or B5X63_RS07220 or B5X63_RS09010 or B5X63_RS09260).
- ATP [cytosol] + Glycyl-L-tyrosine [extracellular space] + H2O [cytosol] → ADP [cytosol] + Glycyl-L-tyrosine [cytosol] + H+ [cytosol] + phosphate [cytosol]. Glycyl-L-tyrosine transport via ABC system, encoded by (B5X63_RS07200 or B5X63_RS10790 or B5X63_RS08990 or B5X63_RS02740) or (B5X63_RS09000 or B5X63_RS02750) or (B5X63_RS02735 or B5X63_RS07205 or B5X63_RS08995) or (B5X63_RS02755 or B5X63_RS07220 or B5X63_RS09010 or B5X63_RS09260).
- H2O [extracellular space] ⇌ H2O [cytosol]. H2O Transport via Diffusion, no gene assigned.
- ATP [cytosol] + H2O [cytosol] + Protoheme [extracellular space] → ADP [cytosol] + H+ [cytosol] + Protoheme [cytosol] + phosphate [cytosol]. Heme transport via ABC system (EC 3.6.3.41), no gene assigned.
- ATP [cytosol] + H2O [cytosol] + Hg2+ [cytosol] → ADP [cytosol] + H+ [cytosol] + Hg2+ [extracellular space] + phosphate [cytosol]. Mercury (Hg+2) ABC transporter, encoded by B5X63_RS09540 or B5X63_RS03620 or B5X63_RS06565 or B5X63_RS01440 or B5X63_RS07055.
- H+ [extracellular space] + L-histidine [extracellular space] ⇌ H+ [cytosol] + L-histidine [cytosol]. L-histidine reversible transport via proton symport, no gene assigned.
- Hypoxanthine [extracellular space] ⇌ Hypoxanthine [cytosol]. Hypoxanthine Transport, encoded by B5X63_RS09730.
- ATP [cytosol] + H2O [cytosol] + L-isoleucine [extracellular space] → ADP [cytosol] + H+ [cytosol] + L-isoleucine [cytosol] + phosphate [cytosol]. L-isoleucine transport via ABC system, encoded by B5X63_RS09340 or B5X63_RS04500 or B5X63_RS09350 or B5X63_RS09345 or B5X63_RS09355.
- H+ [extracellular space] + L-isoleucine [extracellular space] ⇌ H+ [cytosol] + L-isoleucine [cytosol]. L-isoleucine reversible transport via proton symport, encoded by (B5X63_RS09465 or B5X63_RS02475) or B5X63_RS02725.
- H+ [extracellular space] + Indole [extracellular space] ⇌ H+ [cytosol] + Indole [cytosol]. Indole transport via proton symport, reversible, no gene assigned.
- ATP [cytosol] + H2O [cytosol] + L-leucine [extracellular space] → ADP [cytosol] + H+ [cytosol] + L-leucine [cytosol] + phosphate [cytosol]. L-leucine transport via ABC system, encoded by B5X63_RS09340 or B5X63_RS04500 or B5X63_RS09350 or B5X63_RS09345 or B5X63_RS09355.
- H+ [extracellular space] + L-leucine [extracellular space] ⇌ H+ [cytosol] + L-leucine [cytosol]. L-leucine reversible transport via proton symport, encoded by (B5X63_RS02475 or B5X63_RS09465) or B5X63_RS02725.
- H+ [extracellular space] + L-lactate [extracellular space] ⇌ H+ [cytosol] + L-lactate [cytosol]. L-Lactate Reversible Transport via Proton Symport, encoded by B5X63_RS01020.
- ATP [cytosol] + H2O [cytosol] + Maltose [extracellular space] → ADP [cytosol] + H+ [cytosol] + Maltose [cytosol] + phosphate [cytosol]. maltose transport via ABC system (EC 3.6.3.19), encoded by (B5X63_RS08915 and unknown gene and B5X63_RS08910) or B5X63_RS08900.
- Maltose [extracellular space] + Phosphoenolpyruvate [cytosol] → Maltose 6-phosphate [cytosol] + Pyruvate [cytosol]. maltose transport via PEP:Pyr PTS, encoded by unknown gene and B5X63_RS10725 and unknown genes.
- D-Mannose [extracellular space] + Phosphoenolpyruvate [cytosol] → D-Mannose 6-phosphate [cytosol] + Pyruvate [cytosol]. D-mannose transport via PEP:Pyr PTS, encoded by unknown genes and B5X63_RS10725.
- ATP [cytosol] + H2O [cytosol] + L-methionyl-L-alanine [extracellular space] → ADP [cytosol] + H+ [cytosol] + L-methionyl-L-alanine [cytosol] + phosphate [cytosol]. L-methionyl-L-alanine transport via ABC system, encoded by (B5X63_RS02740 or B5X63_RS07200 or B5X63_RS08990 or B5X63_RS10790) or (B5X63_RS09000 or B5X63_RS02750) or (B5X63_RS07205 or B5X63_RS02735 or B5X63_RS08995) or (B5X63_RS09260 or B5X63_RS09010 or B5X63_RS07220 or B5X63_RS02755).
- ATP [cytosol] + H2O [cytosol] + D-Methionine [extracellular space] → ADP [cytosol] + H+ [cytosol] + D-Methionine [cytosol] + phosphate [cytosol]. D-methionine transport via ABC system, encoded by (B5X63_RS03865 or B5X63_RS07150) and (B5X63_RS03870 or B5X63_RS08435) and unknown gene.
- ATP [cytosol] + H2O [cytosol] + L-Methionine Sulfoxide [extracellular space] → ADP [cytosol] + H+ [cytosol] + L-Methionine Sulfoxide [cytosol] + phosphate [cytosol]. L-methionine S-oxide transport via ABC system, encoded by unknown gene and (B5X63_RS03870 or B5X63_RS08435) and (B5X63_RS07150 or B5X63_RS03865).
- ATP [cytosol] + H2O [cytosol] + L-methionine-R-sulfoxide [extracellular space] → ADP [cytosol] + H+ [cytosol] + L-methionine-R-sulfoxide [cytosol] + phosphate [cytosol]. L-methionine R-oxide transport via ABC system, encoded by (B5X63_RS03865 or B5X63_RS07150) and (B5X63_RS08435 or B5X63_RS03870) and unknown gene.
- ATP [cytosol] + H2O [cytosol] + L-methionine [extracellular space] → ADP [cytosol] + H+ [cytosol] + L-methionine [cytosol] + phosphate [cytosol]. L-methionine transport via ABC system, encoded by (B5X63_RS03865 or B5X63_RS07150) and (B5X63_RS08435 or B5X63_RS03870) and unknown gene.
- ATP [cytosol] + H2O [cytosol] + magnesium [extracellular space] → ADP [cytosol] + H+ [cytosol] + magnesium [cytosol] + phosphate [cytosol]. magnesium transport via ABC system (EC 3.6.3.2), no gene assigned.
- D-Mannitol [extracellular space] + Phosphoenolpyruvate [cytosol] → D-Mannitol 1-phosphate [cytosol] + Pyruvate [cytosol]. mannitol transport via PEP:Pyr PTS, encoded by unknown genes and B5X63_RS10725.
- ATP [cytosol] + H2O [cytosol] + Mn2+ [extracellular space] → ADP [cytosol] + H+ [cytosol] + Mn2+ [cytosol] + phosphate [cytosol]. manganese transport via ABC system (EC 3.6.3.35), encoded by B5X63_RS10440 and B5X63_RS10455 and B5X63_RS10450 and B5X63_RS10445.
- H+ [cytosol] + Nicotinate [cytosol] ⇌ H+ [extracellular space] + Nicotinate [extracellular space]. Nicotinic acid transport by proton symport reversible, no gene assigned.
- H+ [extracellular space] + Sodium [cytosol] ⇌ H+ [cytosol] + Sodium [extracellular space]. Sodium Proton Antiporter (H:Na Is 1:1), encoded by B5X63_RS09460 or (B5X63_RS09460 and unknown gene).
- Ammonium [extracellular space] ⇌ Ammonium [cytosol]. Transport of Ammonium ion (EC 3.2.1.18), no gene assigned.
- O2 [extracellular space] → O2 [cytosol]. O2 transport in via diffusion, no gene assigned.
- ATP [cytosol] + H2O [cytosol] + Lead [cytosol] → ADP [cytosol] + H+ [cytosol] + Lead [extracellular space] + phosphate [cytosol]. Lead (Pb+2) ABC transporter, encoded by B5X63_RS07055 or B5X63_RS06565 or B5X63_RS01440 or B5X63_RS09540 or B5X63_RS03620.
- H+ [extracellular space] + L-phenylalanine [extracellular space] ⇌ H+ [cytosol] + L-phenylalanine [cytosol]. L-phenylalanine reversible transport via proton symport, no gene assigned.
- ATP [cytosol] + H2O [cytosol] + phosphate [extracellular space] → ADP [cytosol] + H+ [cytosol] + 2 phosphate [cytosol]. phosphate transport via ABC system (EC 3.6.3.27), encoded by unknown genes and B5X63_RS06605 and unknown gene.
- 3 Sodium [extracellular space] + phosphate [extracellular space] → 3 Sodium [cytosol] + phosphate [cytosol]. PIt7ir, encoded by B5X63_RS03490.
- ATP [cytosol] + H2O [cytosol] + (R)-Pantothenate [extracellular space] → ADP [cytosol] + H+ [cytosol] + phosphate [cytosol] + (R)-Pantothenate [cytosol]. Pantothenate transport via ECF transporter, no gene assigned.
- ATP [cytosol] + H2O [cytosol] + Putrescine [extracellular space] → ADP [cytosol] + H+ [cytosol] + phosphate [cytosol] + Putrescine [cytosol]. Putrescine-ABC transport (EC 3.6.3.31), encoded by B5X63_RS02810 and unknown genes and B5X63_RS02820 and B5X63_RS02815 and B5X63_RS02805 and unknown gene.
- ATP [cytosol] + H2O [cytosol] + Ubiquinone-8 [extracellular space] → ADP [cytosol] + H+ [cytosol] + phosphate [cytosol] + Ubiquinone-8 [cytosol]. Ubiquinone-8 uptake via ABC transporter, no gene assigned.
- H+ [extracellular space] + Riboflavin [extracellular space] ⇌ H+ [cytosol] + Riboflavin [cytosol]. riboflavin transport in via proton symport reversible, encoded by B5X63_RS09150.
- Phosphoenolpyruvate [cytosol] + Salicin [extracellular space] → Pyruvate [cytosol] + Salicin 6-phosphate [cytosol]. salicin transport via PEP:Pyr PTS, encoded by unknown genes and B5X63_RS10725.
- Phosphoenolpyruvate [cytosol] + D-glucitol [extracellular space] → Pyruvate [cytosol] + D-Sorbitol 6-phosphate [cytosol]. D sorbitol transport via PEPPyr PTS, encoded by unknown gene and B5X63_RS10725 and unknown genes.
- ATP [cytosol] + H2O [cytosol] + Siroheme [extracellular space] → ADP [cytosol] + H+ [cytosol] + phosphate [cytosol] + Siroheme [cytosol]. Siroheme transport via ABC system, no gene assigned.
- H+ [extracellular space] + sulfate [extracellular space] ⇌ H+ [cytosol] + sulfate [cytosol]. sulfate transport in via proton symport, no gene assigned.
- ATP [cytosol] + H2O [cytosol] + Spermidine [extracellular space] → ADP [cytosol] + H+ [cytosol] + phosphate [cytosol] + Spermidine [cytosol]. spermidine transport via ABC system (EC 3.6.3.31), encoded by B5X63_RS02820 and unknown gene and B5X63_RS02810 and unknown genes and B5X63_RS02815 and B5X63_RS02805.
- H+ [extracellular space] + Succinate [extracellular space] ⇌ H+ [cytosol] + Succinate [cytosol]. succinate transport via proton symport, no gene assigned.
- Phosphoenolpyruvate [cytosol] + Sucrose [extracellular space] → Pyruvate [cytosol] + Sucrose 6-phosphate [cytosol]. sucrose transport via PEP:Pyr PTS (EC 2.7.1.69), encoded by (B5X63_RS03400 or B5X63_RS01640) and (B5X63_RS03400 or B5X63_RS01640) and unknown gene and B5X63_RS10725.
- H+ [cytosol] + Thiamin [extracellular space] ⇌ H+ [extracellular space] + Thiamin [cytosol]. Thiamine Transport in via Proton Antiport, no gene assigned.
- Phosphoenolpyruvate [cytosol] + Trehalose [extracellular space] → Pyruvate [cytosol] + alpha,alpha-Trehalose 6-phosphate [cytosol]. trehalose transport via PEP:Pyr PTS (EC 2.7.1.69), encoded by unknown genes and B5X63_RS10725 and unknown gene.
- H+ [extracellular space] + L-tryptophan [extracellular space] ⇌ H+ [cytosol] + L-tryptophan [cytosol]. L-tryptophan reversible transport via proton symport, encoded by B5X63_RS09235.
- H+ [extracellular space] + L-tyrosine [extracellular space] ⇌ H+ [cytosol] + L-tyrosine [cytosol]. L-tyrosine reversible transport via proton symport, no gene assigned.
- ATP [cytosol] + H2O [cytosol] + L-valine [extracellular space] → ADP [cytosol] + H+ [cytosol] + phosphate [cytosol] + L-valine [cytosol]. L-valine transport via ABC system, encoded by B5X63_RS09340 or B5X63_RS04500 or B5X63_RS09350 or B5X63_RS09345 or B5X63_RS09355.
- H+ [extracellular space] + L-valine [extracellular space] ⇌ H+ [cytosol] + L-valine [cytosol]. L-valine reversible transport via proton symport, encoded by (B5X63_RS02475 or B5X63_RS09465) or B5X63_RS02725.
- H+ [extracellular space] + Xanthine [extracellular space] → H+ [cytosol] + Xanthine [cytosol]. xanthine transport in via proton symport, encoded by B5X63_RS05750 or B5X63_RS05760.
- ATP [cytosol] + H2O [cytosol] + Zinc [extracellular space] → ADP [cytosol] + H+ [cytosol] + phosphate [cytosol] + Zinc [cytosol]. zinc transport via ABC system (EC 3.6.3.5), encoded by unknown gene and B5X63_RS02615 and B5X63_RS09550.
- Chloride [extracellular space] ⇌ Chloride [cytosol]. Major Facilitator(MFS) TCDB:2.A.1.14.6, no gene assigned.
- ATP [cytosol] + Cu2+ [extracellular space] + H2O [cytosol] → ADP [cytosol] + Cu2+ [cytosol] + H+ [cytosol] + phosphate [cytosol]. Copper transport via ABC system (EC 3.6.3.4), encoded by B5X63_RS07055 or B5X63_RS03620 or B5X63_RS09540 or B5X63_RS01440 or B5X63_RS06565.
- ATP [cytosol] + Cu2+ [cytosol] + H2O [cytosol] → ADP [cytosol] + Cu2+ [extracellular space] + H+ [cytosol] + phosphate [cytosol]. Copper export via ATPase (EC 3.6.3, 3.6.3.4), encoded by B5X63_RS07055 or B5X63_RS06565 or B5X63_RS01440 or B5X63_RS09540 or B5X63_RS03620.
- potassium [extracellular space] ⇌ potassium [cytosol]. potassium transport via uniport reversible (facilitated diffusion), no gene assigned.
- H+ [extracellular space] + potassium [cytosol] → H+ [cytosol] + potassium [extracellular space]. potassium proton antiporter irreversible, encoded by B5X63_RS09120 or B5X63_RS00510 or (B5X63_RS09125 or B5X63_RS00505).
- ATP [cytosol] + H2O [cytosol] + D-ribose [cytosol] → ADP [cytosol] + H+ [cytosol] + phosphate [cytosol] + D-ribose [extracellular space]. D-ribose transport out via ABC system, encoded by unknown genes and B5X63_RS05930.
- ATP [cytosol] + H2O [cytosol] + D-ribose [extracellular space] → ADP [cytosol] + H+ [cytosol] + phosphate [cytosol] + D-ribose [cytosol]. D-ribose transport via ABC system (EC 3.6.3.17), encoded by unknown genes and B5X63_RS05930.

Genes: B5X63_RS10725, B5X63_RS06690, B5X63_RS02795, B5X63_RS09325, B5X63_RS07200, B5X63_RS10790, B5X63_RS08990, B5X63_RS02740, B5X63_RS02750, B5X63_RS09000, B5X63_RS02735, B5X63_RS07205, B5X63_RS08995, B5X63_RS02755, B5X63_RS07220, B5X63_RS09010, B5X63_RS09260, B5X63_RS08915, B5X63_RS08910, B5X63_RS08900, B5X63_RS08255, B5X63_RS03715, B5X63_RS00845, B5X63_RS05130, B5X63_RS07055, B5X63_RS03620, B5X63_RS09540, B5X63_RS01440, B5X63_RS06565, B5X63_RS01830, B5X63_RS01840, B5X63_RS01825, B5X63_RS01835, B5X63_RS09535, B5X63_RS05930, B5X63_RS09025, B5X63_RS03205, B5X63_RS09730, B5X63_RS09340, B5X63_RS04500, B5X63_RS09350, B5X63_RS09345, B5X63_RS09355, B5X63_RS09465, B5X63_RS02475, B5X63_RS02725, B5X63_RS09120, B5X63_RS00510, B5X63_RS09125, B5X63_RS00505, B5X63_RS01020, B5X63_RS03865, B5X63_RS07150, B5X63_RS03870, B5X63_RS08435, B5X63_RS10440, B5X63_RS10455, B5X63_RS10450, B5X63_RS10445, B5X63_RS09460, B5X63_RS06605, B5X63_RS03490, B5X63_RS02810, B5X63_RS02820, B5X63_RS02815, B5X63_RS02805, B5X63_RS09150, B5X63_RS03400, B5X63_RS01640, B5X63_RS09235, B5X63_RS05750, B5X63_RS05760, B5X63_RS02615, B5X63_RS09550